Andres (Talon-Jost/SynCom): bisabolene biosynthesis (engineered)
Organism: an organism or community that the file does not name
4 reactions and 1 gene.

reaction | equation | compartment | EC | gene rule | PMID
rxn00830_c0: Isopentenyl-diphosphate delta3-delta2-isomerase | Isopentenyldiphosphate ⇌ DMAPP | cytosol | 5.3.3.2 | - | -
rxn01213_c0: Dimethylallyl-diphosphate:isopentenyl-diphosphate | Isopentenyldiphosphate + DMAPP ⇌ PPi + H+ + Geranyldiphosphate | cytosol | 2.5.1.1 | gnl_DSMZ_unitig_0_quiver_consensus_6258245_6259126 | -
rxn01466_c0: Geranyl-diphosphate:isopentenyl-diphosphate geranyltrans-transferase | Isopentenyldiphosphate + Geranyldiphosphate → PPi + H+ + Farnesyldiphosphate | cytosol | 2.5.1.10 | gnl_DSMZ_unitig_0_quiver_consensus_6258245_6259126 | -
rxn13773_c0: Isopentenyl phosphate isomerase | Isopentenyl phosphate ⇌ DMAP | cytosol | 5.3.3.2 | - | -